One subsystem of BH (cumbof/muODE), a genome-scale metabolic model of an organism or community that the file does not name: 6 reactions and 9 genes.

1. ATP:2-dehydro-3-deoxy-D-gluconate 6-phosphotransferase, EC 2.7.1.178, 2.7.1.45
   ATP + 2-keto-3-deoxygluconate → H+ + ADP + 2-Keto-3-deoxy-6-phosphogluconate  (cytosol)
   Genes: CP136423_1_1376 or CP136423_1_1805
   MetaNetX MNXR97216

2. 2-dehydro-3-deoxy-D-gluconate-6-phosphate D-glyceraldehyde-3-phosphate-lyase, EC 4.1.2.55, 4.1.2.14
   2-Keto-3-deoxy-6-phosphogluconate ⇌ Pyruvate + Glyceraldehyde3-phosphate  (cytosol)
   Genes: CP136423_1_1377 or CP136423_1_3141
   KEGG R05605; MetaNetX MNXR97897

3. 2-dehydro-3-deoxy-D-galactonate-6-phosphate D-glyceraldehyde-3-phosphate-lyase (pyruvate-forming), EC 4.1.2.55, 4.1.2.14
   2-Dehydro-3-deoxy-D-galactonate 6-phosphate ⇌ Pyruvate + Glyceraldehyde3-phosphate  (cytosol)
   Genes: CP136423_1_1377 or CP136423_1_3141
   KEGG R01064; MetaNetX MNXR97220

4. D-4-Hydroxy-2-oxoglutarate glyoxylate-lyase, EC 4.1.1.112
   (2R)-2-hydroxy-4-oxopentanedioate ⇌ Pyruvate + Glyoxalate  (cytosol)
   Genes: CP136423_1_1377 or CP136423_1_1703 or CP136423_1_1704 or CP136423_1_1893 or CP136423_1_3141

5. 2-Dehydro-3-deoxy-D-gluconate:NAD+ 5-oxidoreductase, EC 1.1.1.125
   NAD + 2-keto-3-deoxygluconate ⇌ H+ + NADH + 2,5-Diketo-3-deoxy-D-gluconate  (cytosol)
   Genes: CP136423_1_1453 or CP136423_1_3166
   MetaNetX MNXR107048

6. ATP:2-dehydro-3-deoxy-D-gluconate 6-phosphotransferase, EC 2.7.1.178, 2.7.1.45
   ATP + 2-keto-3-deoxygluconate → H+ + ADP + 2-Dehydro-3-deoxy-D-galactonate 6-phosphate  (cytosol)
   Genes: CP136423_1_1376 or CP136423_1_1805

Subsystem: 3,6-anhydro-alpha-L-galactopyranose degradation